cyanate degradation in an organism or community that the file does not name
Subsystem of model_rs_dm (Subasree514/Flux_Simulations), a genome-scale metabolic model of an organism or community that the file does not name. It holds 3 reactions.

reaction | equation | compartment | EC | gene rule | PMID
RXN0-5224:NIL | CARBON-DIOXIDE + H2O <-> H2CO3 + H+ | cytoplasm | 4.2.1.1 | - | -
RXN0-5224:NIL | CARBON-DIOXIDE + H2O <-> H2CO3 + H+ | mitochondrion | 4.2.1.1 | - | -
RXN0-5224:NIL | CARBON-DIOXIDE + H2O <-> H2CO3 + H+ | plastid | 4.2.1.1 | - | -